Redox Metabolism in an organism or community that the file does not name
Subsystem of model_1 (rafaefarrukh/BSc_Thesis), a genome-scale metabolic model of an organism or community that the file does not name. It holds 4 reactions and 5 genes.
The model file names no subsystems; reactions are grouped by the subsystem or pathway that their identifiers have in BiGG, VMH, KEGG or MetaCyc, so a group may be only a fragment of its pathway.

reaction | equation | compartment | EC | gene rule | PMID
Aldehyde dehydrogenase  formaldehyde  NAD | Formaldehyde + H2O + NAD+ → Formate + 2 H+ + NADH | cytosol | 1.2.1.46 | BHNFPM_00526 or BHNFPM_00823 or BHNFPM_01082 | -
MYCTR | 2 Mycothiol (reduced) + NADP+ ⇌ H+ + Mycothiol (oxidized - dimer) + NADPH | cytosol | - | BHNFPM_00322 | -
MYCTR2 | Oxidized glutathione + 2 Mycothiol (reduced) → 2 Reduced glutathione + Mycothiol (oxidized - dimer) | cytosol | - | BHNFPM_00322 | -
Nitronate Monooxygenase | Ethanolamine + Reduced FMN + O2 → Acetaldehyde + FMN C17H19N4O9P + 6 H+ + Nitrite | cytosol | - | BHNFPM_02402 | -